One subsystem of AGORA2 Escherichia coli KTE96, a genome-scale metabolic model of Escherichia coli KTE96, version 2.01: 13 reactions and 20 genes.

1. Formate Dehydrogenase, EC 1.2.1.2
   Formate + NAD+ => CO2 + NADH  (cytosol)
   Genes: A1WG_RS01985 or A1WG_RS01975 or A1WG_RS01980 or A1WG_RS12415 or A1WG_RS12425 or A1WG_RS12420 or A1WG_RS12405

2. Glycolaldehyde dehydrogenase, EC 1.2.1.21
   glycolaldehyde + H2O + NAD+ <=> glycolate + 2 H+ + NADH  (cytosol)
   Genes: A1WG_RS01710

3. Glycolate oxidase, EC 1.1.3.15
   glycolate + O2 => glyoxylate + Hydrogen peroxide  (cytosol)
   Genes: A1WG_RS16345 and unknown gene

4. glyoxalate carboligase, EC 4.1.1.47
   2 glyoxylate + H+ => 2-Hydroxy-3-oxopropanoate + CO2  (cytosol)
   Genes: A1WG_RS06625

5. hydroxypyruvate isomerase, EC 5.3.1.22
   3-hydroxypyruvate <=> 2-Hydroxy-3-oxopropanoate  (cytosol)
   Genes: A1WG_RS06620 or A1WG_RS17595

6. tartronate semialdehyde reductase irreversible
   2-Hydroxy-3-oxopropanoate + H+ + NADH => D-glycerate + NAD+  (cytosol)
   Genes: A1WG_RS06615 or A1WG_RS15680

7. tartronate semialdehyde reductase, NADP, EC 1.1.1.60
   2-Hydroxy-3-oxopropanoate + H+ + NADPH <=> D-glycerate + NADP+  (cytosol)
   Genes: A1WG_RS06615 or A1WG_RS15680

8. Glyoxylate synthase, reversible, EC 2.3.3.9
   CoA + H+ + L-malate <=> Acetyl-CoA + glyoxylate + H2O  (cytosol)
   Genes: 1182697.3.1001_45.peg or 1182697.3.2117_44.peg

9. Glycolate oxidase, EC 1.1.3.15
   glycolate + Ubiquinone-8 => glyoxylate + Ubiquinol-8  (cytosol)
   Genes: A1WG_RS16350 and A1WG_RS16355 and A1WG_RS16345

10. Glycolate oxidase, EC 1.1.3.15
   glycolate + Menaquinone 8 => glyoxylate + Menaquinol 8  (cytosol)
   Genes: A1WG_RS16355 and A1WG_RS16345 and A1WG_RS16350

11. Glycolate oxidase, EC 1.1.3.15
   2-Demethylmenaquinone 8 + glycolate => 2-Demethylmenaquinol 8 + glyoxylate  (cytosol)
   Genes: A1WG_RS16350 and A1WG_RS16355 and A1WG_RS16345

12. lacaldehyde reductase (S-propane-1,2-diol forming), EC 1.1.1.77
   H+ + (S)-lactaldehyde + NADH <=> (S)-propane-1,2-diol + NAD+  (cytosol)
   Genes: A1WG_RS17350

13. Phosphoglycolate Phosphatase, EC 3.1.3.18
   2-phosphonatoglycolate(3-) + H2O => glycolate + phosphate  (cytosol)
   Genes: A1WG_RS11310

Genes: A1WG_RS01985, A1WG_RS01975, A1WG_RS01980, A1WG_RS12415, A1WG_RS12425, A1WG_RS12420, A1WG_RS12405, A1WG_RS01710, A1WG_RS06625, 1182697.3.1001_45.peg, 1182697.3.2117_44.peg, A1WG_RS16345, A1WG_RS16350, A1WG_RS16355, A1WG_RS06620, A1WG_RS17595, A1WG_RS17350, A1WG_RS11310, A1WG_RS06615, A1WG_RS15680

Subsystem: Glyoxylate and dicarboxylate metabolism